Skeletal Muscle ['T1(81436)'] (ACabbia/tissueModels-distance): Bile acid synthesis
Organism: an organism or community that the file does not name
29 reactions and 25 genes.
The model file names no subsystems; reactions are grouped by the subsystem or pathway that their identifiers have in BiGG, VMH, KEGG or MetaCyc, so a group may be only a fragment of its pathway.

1. Xanthosine-5-phosphate:ammonia ligase (AMP-forming) Purine metabolism EC:6.3.4.1
   ATP(4-) + ammonium + 5'-xanthylate(2-) -> AMP(2-) + GMP(2-) + 2 proton + diphosphate(3-)  (cytoplasm)
   Genes: HGNC:4378

2. Choloyl-CoA:glycine N-choloyltransferase Bile acid biosynthesis / Taurine and hypotaurine metabolism EC:2.3.1.65
   choloyl-CoA(4-) + glycine <-> coenzyme A(4-) + glycocholate  (cytoplasm)
   Genes: HGNC:932

3. glycine N-choloyltransferase EC:2.3.1.65
   chenodeoxycholoyl-CoA + glycine <-> coenzyme A(4-) + glycochenodeoxycholate  (cytoplasm)
   Genes: HGNC:932

4. RE2649
   water + propionyl-CoA(4-) <-> coenzyme A(4-) + proton + propionate  (cytoplasm)
   Genes: HGNC:33128 or HGNC:33159 or HGNC:932

5. acyl-Coenzyme A dehydrogenase family, member 9  Bile acid biosynthesis EC:1.3.3.6
   (25R)-3alpha,7alpha,12alpha-trihydroxy-5beta-cholestan-26-oyl-CoA(4-) + dioxygen -> 3alpha,7alpha,12alpha-trihydroxy-5beta-cholest-24-en-26-oyl-CoA + hydrogen peroxide  (peroxisome)
   Genes: HGNC:121 or HGNC:119

6. (24R,25R)-3alpha,7alpha,12alpha,24-tetrahydroxy-5beta-cholestanoyl- CoA hydro-lyase Bile acid biosynthesis EC:4.2.1.107
   3alpha,7alpha,12alpha-trihydroxy-5beta-cholest-24-en-26-oyl-CoA + water -> 3alpha,7alpha,12alpha,24-tetrahydroxy-5beta-cholestan-26-oyl-CoA  (peroxisome)
   Genes: HGNC:5213

7. hydroxysteroid (17-beta) dehydrogenase 4  Bile acid biosynthesis EC:1.1.1.35
   3alpha,7alpha,12alpha,24-tetrahydroxy-5beta-cholestan-26-oyl-CoA + NAD(1-) -> 3alpha,7alpha,12alpha-trihydroxy-24-oxo-5beta-cholestan-26-oyl-CoA(4-) + proton + NADH(2-)  (peroxisome)
   Genes: HGNC:5213

8. Propanoyl-CoA:acetyl-CoA C-acyltransferase Bile acid biosynthesis EC:2.3.1.16
   chenodeoxycholoyl-CoA + 2 proton + 2 NADH(2-) + propionyl-CoA(4-) -> coenzyme A(4-) + 3alpha,7alpha-dihydroxy-5beta-cholestan-26-oyl-CoA + water + 2 NAD(1-)  (peroxisome)
   Genes: HGNC:82

9. RE1834
   choloyl-CoA(4-) + water <-> Cholate c + coenzyme A(4-) + proton  (mitochondrion)
   Genes: HGNC:18431 or HGNC:24157

10. RE1835, EC 3.1.2.27
   chenodeoxycholoyl-CoA + water <-> chenodeoxycholate + coenzyme A(4-) + proton  (mitochondrion)
   Genes: HGNC:18431 or HGNC:24157

11. RE2649
   water + propionyl-CoA(4-) -> coenzyme A(4-) + proton + propionate  (mitochondrion)
   Genes: HGNC:18431 or HGNC:24157

12. RE2814
   NAD(1-) + 26-hydroxycholesterol <-> proton + NADH(2-) + 7alpha-hydroxycholest-4-en-3-one  (endoplasmic reticulum)

13. 3alpha,7alpha-Dihydroxy-5beta-cholestan-26-al:NAD+ oxidoreductase Bile acid biosynthesis EC:1.2.1.3
   water + NAD(1-) + 3alpha,7alpha-dihydroxy-5beta-cholestan-26-al <-> 3alpha,7alpha-dihydroxy-5beta-cholestan-26-oic acid + 2 proton + NADH(2-)  (cytoplasm)
   Genes: HGNC:403 or HGNC:407 or HGNC:412 or HGNC:877

14. alcohol dehydrogenase Bile acid biosynthesis EC:1.1.1.1
   NAD(1-) + 5beta-cholestane-3alpha,7alpha,26-triol <-> proton + NADH(2-) + 3alpha,7alpha-dihydroxy-5beta-cholestan-26-al  (cytoplasm)
   Genes: (HGNC:249 and HGNC:250 and HGNC:251) or HGNC:252 or HGNC:253 or HGNC:255 or HGNC:256

15. RE2625
   NAD(1-) + 5beta-cholestane-3alpha,7alpha,12alpha,26-tetrol <-> proton + NADH(2-) + 3alpha,7alpha,12alpha-trihydroxy-5beta-cholestan-26-al  (cytoplasm)

16. RE3346
   2 proton + NADH(2-) + 3alpha,7alpha,12alpha-trihydroxy-5beta-cholestan-26-oic acid <-> water + NAD(1-) + 3alpha,7alpha,12alpha-trihydroxy-5beta-cholestan-26-al  (cytoplasm)
   Genes: HGNC:405 or HGNC:412

17. RE2626
   water + NADP(3-) + 3alpha,7alpha,12alpha-trihydroxy-5beta-cholestan-26-al <-> 2 proton + NADPH(4-) + 3alpha,7alpha,12alpha-trihydroxy-5beta-cholestan-26-oic acid  (cytoplasm)

18. 5beta-Cholestane-3alpha,7alpha,12alpha-triol,NADPH:oxygen oxidoreductase (26-hydroxylating) Bile acid biosynthesis EC:1.14.13.15
   proton + NADPH(4-) + dioxygen + 5beta-cholestane-3alpha,7alpha,12alpha-triol <-> water + NADP(3-) + 5beta-cholestane-3alpha,7alpha,12alpha,26-tetrol  (cytoplasm)

19. 3alpha,7alpha,12alpha-Trihydroxy-5beta-cholestane:NADP+ oxidoreductase (B-specific); 3alpha,7alpha,12alpha-Trihydroxy-5beta-cholestane:NADP+ oxidoreductase Bile acid biosynthesis EC:1.1.1.50
   NADP(3-) + 5beta-cholestane-3alpha,7alpha,12alpha-triol <-> proton + NADPH(4-) + 7alpha,12alpha-dihydroxy-5beta-cholestan-3-one  (cytoplasm)
   Genes: HGNC:387

20. RE1804
   NAD(1-) + 5beta-cholestane-3alpha,7alpha,26-triol <-> proton + NADH(2-) + 3alpha,7alpha-dihydroxy-5beta-cholestan-26-al  (mitochondrion)
   Genes: HGNC:2605

21. RE2625
   NAD(1-) + 5beta-cholestane-3alpha,7alpha,12alpha,26-tetrol <-> proton + NADH(2-) + 3alpha,7alpha,12alpha-trihydroxy-5beta-cholestan-26-al  (mitochondrion)
   Genes: HGNC:2605

22. RE2814
   NAD(1-) + 26-hydroxycholesterol <-> proton + NADH(2-) + 7alpha-hydroxycholest-4-en-3-one  (mitochondrion)

23. RE3346
   2 proton + NADH(2-) + 3alpha,7alpha,12alpha-trihydroxy-5beta-cholestan-26-oic acid -> water + NAD(1-) + 3alpha,7alpha,12alpha-trihydroxy-5beta-cholestan-26-al  (mitochondrion)
   Genes: HGNC:404 or HGNC:407 or HGNC:877

24. RE2626
   water + NADP(3-) + 3alpha,7alpha,12alpha-trihydroxy-5beta-cholestan-26-al <-> 2 proton + NADPH(4-) + 3alpha,7alpha,12alpha-trihydroxy-5beta-cholestan-26-oic acid  (mitochondrion)
   Genes: HGNC:2605

25. RE1807
   water + NADP(3-) + 3alpha,7alpha-dihydroxy-5beta-cholestan-26-al <-> 3alpha,7alpha-dihydroxy-5beta-cholestan-26-oic acid + 2 proton + NADPH(4-)  (mitochondrion)
   Genes: HGNC:2605

26. RE1810
   2 proton + 2 NADPH(4-) + 7alpha-hydroxycholest-4-en-3-one -> 2 NADP(3-) + 5beta-cholestane-3alpha,7alpha-diol  (mitochondrion)

27. RE1827
   NADP(3-) + 26-hydroxycholesterol <-> 3beta-hydroxy-5-cholestenal + proton + NADPH(4-)  (mitochondrion)
   Genes: HGNC:2605

28. RE1830
   3beta-hydroxy-5-cholestenal + water + NADP(3-) <-> 3beta-hydroxy-5-cholestene-27-oate + 2 proton + NADPH(4-)  (mitochondrion)
   Genes: HGNC:2605

29. RE1829
   3beta,7alpha-dihydroxy-5-cholestenoate + NADP(3-) <-> 7alpha-hydroxy-3-oxo-4-cholestenoic acid anion + proton + NADPH(4-)  (mitochondrion)
   Genes: HGNC:2605